One subsystem of Mus musculus (SchroederLabWSU/ecMMU1868-TPS), a genome-scale metabolic model of Mus musculus: 56 reactions and 23 genes.

reaction | equation | compartment | EC | gene rule | PMID
Acetylornithine deacetylase | N(2)-Acetyl-L-Ornithine + H2O + 0.0454111 prot_A0A087WPV3 → Acetate + Ornithine | cytoplasm | 3.5.1.14, 3.5.1.16 | Acy1 | -
Aspartoacylase (reversible) | Acetate + L-Asparagine + 1.74734 prot_A0A494B9B0 → N-Acetyl-L-Asparagine + H2O | cytoplasm | - | Acy3 | -
Aspartoacylase | N-Acetyl-L-Asparagine + H2O + 1.74734 prot_A0A494B9B0 → Acetate + L-Asparagine | cytoplasm | - | Acy3 | -
Glycine amidinotransferase (c) (reversible) | Guanidinoacetic Acid + Ornithine + 0.0153324 prot_Q9D964 → L-Arginine + Glycine | cytoplasm | 2.1.4.1 | Gatm | -
Arginase | L-Arginine + H2O + 0.00854142 prot_Q61176 → Ornithine + Urea | cytoplasm | 3.5.3.1 | Arg1 | -
Ornithine Decarboxylase | H+ + Ornithine + 0.836771 prot_A0A1Y7VJC5 → CO2 + Putrescine | cytoplasm | 4.1.1.17 | Odc1 | -
Spermidine synthase | S-Adenosylmethioninamine + 4.98041 prot_Q3UJL7 + Putrescine → 5-Methylthioadenosine + H+ + Spermidine | cytoplasm | 2.5.1.16 | Srm | -
Deoxyhypusine Synthase | NAD+ + 0.910841 prot_standard + Spermidine → Dehydrospermidine + H+ + NADH | cytoplasm | 2.5.1.46 | - | -
Deoxyhypusine Synthase (reversible) | Dehydrospermidine + H+ + NADH + 0.910841 prot_standard → NAD+ + Spermidine | cytoplasm | 2.5.1.46 | - | -
Spermidine acetyltransferase | Acetyl Coenzyme A + 0.910841 prot_standard + Spermidine → N(1)-Acetylspermidine + CoA + H+ | cytoplasm | 2.3.1.57 | - | -
Spermidine acetyltransferase (reversible) | N(1)-Acetylspermidine + CoA + H+ + 0.910841 prot_standard → Acetyl Coenzyme A + Spermidine | cytoplasm | 2.3.1.57 | - | -
Spermidine acetyltransferase (N8) | Acetyl Coenzyme A + 0.910841 prot_standard + Spermidine → CoA + H+ + N(8)-Acetylspermidine | cytoplasm | 2.3.1.57, 2.6.1.29 | - | -
Spermidine acetyltransferase (N8) (reversible) | CoA + H+ + N(8)-Acetylspermidine + 0.910841 prot_standard → Acetyl Coenzyme A + Spermidine | cytoplasm | 2.3.1.57, 2.6.1.29 | - | -
Spermine synthase | S-Adenosylmethioninamine + 23.1395 prot_A2AC81 + Spermidine → 5-Methylthioadenosine + H+ + Spermine | cytoplasm | 2.5.1.16, 2.5.1.22 | Sms | -
Spermine synthase | S-Adenosylmethioninamine + 4.98041 prot_Q3UJL7 + Spermidine → 5-Methylthioadenosine + H+ + Spermine | cytoplasm | 2.5.1.16, 2.5.1.22 | Srm | -
Deoxyhypusine Synthase | Dehydrospermidine + 0.910841 prot_standard → Trimethylenediaminium + 1-Pyrroline | cytoplasm | - | - | -
Deoxyhypusine Synthase (reversible) | Trimethylenediaminium + 1-Pyrroline + 0.910841 prot_standard → Dehydrospermidine | cytoplasm | - | - | -
RE0691 (reversible) | 1-Pyrroline + H2O + 0.910841 prot_standard → 4-Aminobutanal | cytoplasm | 2.6.1.82 | - | -
RE0691 | 4-Aminobutanal + 0.910841 prot_standard → 1-Pyrroline + H2O | cytoplasm | 2.6.1.82 | - | -
Urea transport via diffusion | 0.00101164 prot_Q4FK77 [cytoplasm] + Urea [cytoplasm] → Urea [mitochondrion] | several | - | Aqp9 | -
Urea transport via diffusion (reversible) | 0.00101164 prot_Q4FK77 [cytoplasm] + Urea [mitochondrion] → Urea [cytoplasm] | several | - | Aqp9 | -
Arginase | L-Arginine + H2O + 0.0095399 prot_Q8R1Q7 → Ornithine + Urea | cytoplasm | 3.5.3.1 | Arg2 | -
Glycine amidinotransferase (c) | L-Arginine + Glycine + 0.0153324 prot_Q9D964 → Guanidinoacetic Acid + Ornithine | cytoplasm | 2.1.4.1 | Gatm | -
Guanidinoacetate N-methyltransferase (c) | S-Adenosyl-L-Methionine + Guanidinoacetic Acid + 1.92515 prot_O35969 → S-Adenosyl-L-Homocysteine + Creatine + H+ | cytoplasm | 2.1.1.2 | Gamt | -
Guanidinoacetate N-methyltransferase (c) (reversible) | S-Adenosyl-L-Homocysteine + Creatine + H+ + 29262.2 prot_O35969 → S-Adenosyl-L-Methionine + Guanidinoacetic Acid | cytoplasm | 2.1.1.2 | Gamt | -
ATP Creatine kinase (c) | ATP + Creatine + 0.727897 prot_Q04447 → ADP + H+ + Phosphocreatine | cytoplasm | 2.7.3.2 | Ckb | -
Creatinine synthase | Phosphocreatine + 0.910841 prot_standard → Creatinine + Orthophosphate | cytoplasm | - | - | -
ATP Creatine kinase (c) | ATP + Creatine + 0.598296 prot_A0A0J9YKD4 → ADP + H+ + Phosphocreatine | cytoplasm | 2.7.3.2 | Ckm | -
Creatine transport to/from mitochondria via diffusion | Creatine [cytoplasm] → Creatine [mitochondrion] | several | - | - | -
ATP Creatine kinase | ATP [mitochondrion] + Creatine [mitochondrion] + 0.472819 prot_A2ARP5 [cytoplasm] → ADP [mitochondrion] + H+ [mitochondrion] + Phosphocreatine [mitochondrion] | several | 2.7.3.2 | Ckmt1 | -
Phosphocreatine transport to/from mitochondria via diffusion | Phosphocreatine [mitochondrion] → Phosphocreatine [cytoplasm] | several | - | - | -
ATP Creatine kinase | ATP [mitochondrion] + Creatine [mitochondrion] + 0.809015 prot_Q6P8J7 [cytoplasm] → ADP [mitochondrion] + H+ [mitochondrion] + Phosphocreatine [mitochondrion] | several | 2.7.3.2 | Ckmt2 | -
Arginase (m) | L-Arginine [mitochondrion] + H2O [mitochondrion] + 0.0095399 prot_Q8R1Q7 [cytoplasm] → Ornithine [mitochondrion] + Urea [mitochondrion] | several | 3.5.3.1 | Arg2 | -
Ornithine carbamoyltransferase, irreversible | Carbamoyl Phosphate [mitochondrion] + Ornithine [mitochondrion] + 0.0590686 prot_P11725 [cytoplasm] → L-Citrulline [mitochondrion] + H+ [mitochondrion] + Orthophosphate [mitochondrion] | several | 2.1.3.3 | Otc | -
L-Ornithine:2-oxo-acid aminotransferase | 2-Oxoglutarate [mitochondrion] + Ornithine [mitochondrion] + 0.836799 prot_A0A1B0GS50 [cytoplasm] → L-Glutamate 5-Semialdehyde [mitochondrion] + L-Glutamate [mitochondrion] | several | 2.6.1.13 | Oat | -
L-Ornithine:2-oxo-acid aminotransferase (reversible) | L-Glutamate 5-Semialdehyde [mitochondrion] + L-Glutamate [mitochondrion] + 3.04724 prot_A0A1B0GS50 [cytoplasm] → 2-Oxoglutarate [mitochondrion] + Ornithine [mitochondrion] | several | 2.6.1.13 | Oat | -
L-Glutamate 5-semialdehyde:NAD+ oxidoreductase Arginine and proline metabolism EC:1.5.1.12 | L-Glutamate 5-Semialdehyde [mitochondrion] + H2O [mitochondrion] + NAD+ [mitochondrion] + 0.119546 prot_Q6P9Q7 [cytoplasm] → L-Glutamate [mitochondrion] + 2 H+ [mitochondrion] + NADH [mitochondrion] | several | 1.2.1.88, 1.5.1.12 | Aldh4a1 | -
N acteylglutamate synthase  mitochondrial | Acetyl Coenzyme A [mitochondrion] + L-Glutamate [mitochondrion] + 72.5871 prot_Q8R4H7 [cytoplasm] → N-Acetyl-L-Glutamate [mitochondrion] + CoA [mitochondrion] + H+ [mitochondrion] | several | 2.3.1.1 | Nags | -
Glutamate 5-kinase (m) | ATP [mitochondrion] + L-Glutamate [mitochondrion] + 24.0043 prot_D3Z0B4 [cytoplasm] → ADP [mitochondrion] + L-Glutamate 5-Phosphate [mitochondrion] | several | 2.7.2.11 | Aldh18a1 | -
Glutamate-5-semialdehyde dehydrogenase, mitochondria | L-Glutamate 5-Phosphate [mitochondrion] + H+ [mitochondrion] + NADPH [mitochondrion] + 10.2743 prot_D3Z0B4 [cytoplasm] → L-Glutamate 5-Semialdehyde [mitochondrion] + NADP+ [mitochondrion] + Orthophosphate [mitochondrion] | several | 1.2.1.41 | Aldh18a1 | -
L-Glutamate 5-semialdehyde:NAD+ oxidoreductase Arginine and proline metabolism EC:1.5.1.12 (reversible) | L-Glutamate [mitochondrion] + 2 H+ [mitochondrion] + NADH [mitochondrion] + 0.253318 prot_Q6P9Q7 [cytoplasm] → L-Glutamate 5-Semialdehyde [mitochondrion] + H2O [mitochondrion] + NAD+ [mitochondrion] | several | 1.2.1.88, 1.5.1.12 | Aldh4a1 | -
Carbamoyl phosphate synthase (ammonia) | 2 ATP [mitochondrion] + CO2 [mitochondrion] + H2O [mitochondrion] + Ammonium [mitochondrion] + 7.98032 prot_Q8C196 [cytoplasm] → 2 ADP [mitochondrion] + Carbamoyl Phosphate [mitochondrion] + 3 H+ [mitochondrion] + Orthophosphate [mitochondrion] | several | 6.3.4.16 | Cps1 | -
L-glutamate 5-semialdehyde dehydratase (spontaneous) | L-Glutamate 5-Semialdehyde → 1-Pyrroline-5-Carboxylate + H2O + H+ | cytoplasm | - | - | -
RE0688 | H2O [extracellular] + Oxygen [extracellular] + 15.7672 prot_A0A0N4SUP5 [cytoplasm] + Spermine [extracellular] → Spermine Monoaldehyde [extracellular] + Hydrogen Peroxide [extracellular] + Ammonium [extracellular] | several | - | Aoc1 | -
RE0827 | Spermine Monoaldehyde [extracellular] + H2O [extracellular] + Oxygen [extracellular] + 5.66762 prot_A0A0N4SUP5 [cytoplasm] → Spermine Dialdehyde [extracellular] + Hydrogen Peroxide [extracellular] + Ammonium [extracellular] | several | - | Aoc1 | -
RE0689 | H2O [extracellular] + Oxygen [extracellular] + 13.1827 prot_A0A0N4SUP5 [cytoplasm] + Spermidine [extracellular] → Spermidine Monoaldehyde 2 [extracellular] + Hydrogen Peroxide [extracellular] + Ammonium [extracellular] | several | - | Aoc1 | -
RE0690 | Spermidine Monoaldehyde 2 [extracellular] + H2O [extracellular] + Oxygen [extracellular] + 2.88901 prot_A0A0N4SUP5 [cytoplasm] → Spermidine Dialdehyde [extracellular] + Hydrogen Peroxide [extracellular] + Ammonium [extracellular] | several | - | Aoc1 | -
RE0828 | H2O [extracellular] + Oxygen [extracellular] + 13.1827 prot_A0A0N4SUP5 [cytoplasm] + Spermidine [extracellular] → Spermidine Monoaldehyde 1 [extracellular] + Hydrogen Peroxide [extracellular] + Ammonium [extracellular] | several | - | Aoc1 | -
RE3367 | Spermidine Monoaldehyde 1 [extracellular] + H2O [extracellular] + Oxygen [extracellular] + 10.0945 prot_A0A0N4SUP5 [cytoplasm] → Spermidine Dialdehyde [extracellular] + Hydrogen Peroxide [extracellular] + Ammonium [extracellular] | several | - | Aoc1 | -
Sarcosine dehydrogenase (m) | FAD [mitochondrion] + 61.0281 prot_A2AH52 [cytoplasm] + Sarcosine [mitochondrion] + 5,6,7,8-Tetrahydrofolate [mitochondrion] → FADH2 [mitochondrion] + Glycine [mitochondrion] + 5,10-Methylenetetrahydrofolate [mitochondrion] | several | - | Sardh | -
L-Glutamine:pyruvate aminotransferase Glutamate metabolism EC:2.6.1.15 | L-Glutamine + 0.910841 prot_standard + Pyruvate → 2-Oxoglutaramate + L-Alanine | cytoplasm | 2.6.1.15 | - | -
2-Oxoglutaramate amidohydrolase Glutamate metabolism EC:3.5.1.3 | 2-Oxoglutaramate + H2O + 0.00279921 prot_A0A338P6Z4 → 2-Oxoglutarate + Ammonium | cytoplasm | 3.5.1.111, 3.5.1.3 | Nit2 | -
Alanine Transaminase | (S)-2-Aminobutanoate + 2-Oxoglutarate + 0.910841 prot_standard → 2-Oxobutanoate + L-Glutamate | cytoplasm | 2.6.1.42 | - | -
Alanine Transaminase (reversible) | 2-Oxobutanoate + L-Glutamate + 0.910841 prot_standard → (S)-2-Aminobutanoate + 2-Oxoglutarate | cytoplasm | 2.6.1.42 | - | -
L-Glutamine:pyruvate aminotransferase Glutamate metabolism EC:2.6.1.15 | L-Glutamine [mitochondrion] + 0.910841 prot_standard [cytoplasm] + Pyruvate [mitochondrion] → 2-Oxoglutaramate [mitochondrion] + L-Alanine [mitochondrion] | several | 2.6.1.15 | - | -
2-Oxoglutaramate amidohydrolase Glutamate metabolism EC:3.5.1.3 | 2-Oxoglutaramate [mitochondrion] + H2O [mitochondrion] + 0.00279921 prot_A0A338P6Z4 [cytoplasm] → 2-Oxoglutarate [mitochondrion] + Ammonium [mitochondrion] | several | 3.5.1.111, 3.5.1.3 | Nit2 | -

Genes: Nags, Acy1, Arg1, Arg2, Ckmt1, Ckmt2, Ckb, Ckm, Cps1, Aldh18a1, Gamt, Gatm, Otc, Odc1, Oat, Aoc1, Acy3, Sardh, Srm, Sms, Aqp9, Aldh4a1, Nit2

Subsystem: Urea cycle